Transport in an organism or community that the file does not name (part 79 of 103)
Subsystem of modelKMX_Insulin (edkerk/pcSecYeastSpecies), a genome-scale metabolic model of an organism or community that the file does not name. It holds 21468 reactions and 269 genes.
The model file names no subsystems; reactions are grouped by the subsystem or pathway that their identifiers have in BiGG, VMH, KEGG or MetaCyc, so a group may be only a fragment of its pathway.

reaction | equation | compartment | EC | gene rule | PMID
active diffusion: decanoate [m]=>[c] | H2O [mitochondrion] + ATP [mitochondrion] + decanoate [mitochondrion] → H+ [mitochondrion] + ADP [mitochondrion] + phosphate [mitochondrion] + decanoate [cytoplasm] | several | - | KLMA_60294 | -
active diffusion: decanoate [m]=>[c] | H2O [mitochondrion] + ATP [mitochondrion] + decanoate [mitochondrion] → H+ [mitochondrion] + ADP [mitochondrion] + phosphate [mitochondrion] + decanoate [cytoplasm] | several | - | KLMA_50195 | -
active diffusion: decanoate [m]=>[c] | H2O [mitochondrion] + ATP [mitochondrion] + decanoate [mitochondrion] → H+ [mitochondrion] + ADP [mitochondrion] + phosphate [mitochondrion] + decanoate [cytoplasm] | several | - | KLMA_20731 | -
active diffusion: decanoate [m]=>[c] | H2O [mitochondrion] + ATP [mitochondrion] + decanoate [mitochondrion] → H+ [mitochondrion] + ADP [mitochondrion] + phosphate [mitochondrion] + decanoate [cytoplasm] | several | - | KLMA_70202 | -
active diffusion: decanoate [m]=>[c] | H2O [mitochondrion] + ATP [mitochondrion] + decanoate [mitochondrion] → H+ [mitochondrion] + ADP [mitochondrion] + phosphate [mitochondrion] + decanoate [cytoplasm] | several | - | KLMA_40309 | -
active diffusion: decanoate [m]=>[c] | H2O [mitochondrion] + ATP [mitochondrion] + decanoate [mitochondrion] → H+ [mitochondrion] + ADP [mitochondrion] + phosphate [mitochondrion] + decanoate [cytoplasm] | several | - | KLMA_40459 | -
active diffusion: decanoate [m]=>[c] | H2O [mitochondrion] + ATP [mitochondrion] + decanoate [mitochondrion] → H+ [mitochondrion] + ADP [mitochondrion] + phosphate [mitochondrion] + decanoate [cytoplasm] | several | - | KLMA_30456 | -
active diffusion: decanoate [m]=>[c] | H2O [mitochondrion] + ATP [mitochondrion] + decanoate [mitochondrion] → H+ [mitochondrion] + ADP [mitochondrion] + phosphate [mitochondrion] + decanoate [cytoplasm] | several | - | KLMA_40511 | -
active diffusion: decanoate [m]=>[c] | H2O [mitochondrion] + ATP [mitochondrion] + decanoate [mitochondrion] → H+ [mitochondrion] + ADP [mitochondrion] + phosphate [mitochondrion] + decanoate [cytoplasm] | several | - | KLMA_60198 | -
active diffusion: decanoate [m]=>[c] | H2O [mitochondrion] + ATP [mitochondrion] + decanoate [mitochondrion] → H+ [mitochondrion] + ADP [mitochondrion] + phosphate [mitochondrion] + decanoate [cytoplasm] | several | - | KLMA_70295 | -
active diffusion: decanoate [m]=>[c] | H2O [mitochondrion] + ATP [mitochondrion] + decanoate [mitochondrion] → H+ [mitochondrion] + ADP [mitochondrion] + phosphate [mitochondrion] + decanoate [cytoplasm] | several | - | KLMA_20626 | -
active diffusion: decanoate [m]=>[c] | H2O [mitochondrion] + ATP [mitochondrion] + decanoate [mitochondrion] → H+ [mitochondrion] + ADP [mitochondrion] + phosphate [mitochondrion] + decanoate [cytoplasm] | several | - | KLMA_80337 | -
active diffusion: decanoate [m]=>[c] | H2O [mitochondrion] + ATP [mitochondrion] + decanoate [mitochondrion] → H+ [mitochondrion] + ADP [mitochondrion] + phosphate [mitochondrion] + decanoate [cytoplasm] | several | - | KLMA_50550 | -
active diffusion: decanoate [m]=>[c] | H2O [mitochondrion] + ATP [mitochondrion] + decanoate [mitochondrion] → H+ [mitochondrion] + ADP [mitochondrion] + phosphate [mitochondrion] + decanoate [cytoplasm] | several | - | KLMA_20424 | -
diffusion: decanoate [m]<=>[c] | decanoate [mitochondrion] → decanoate [cytoplasm] | several | - | KLMA_50482 | -
diffusion: decanoate [m]=>[c] | decanoate [mitochondrion] → decanoate [cytoplasm] | several | - | KLMA_20433 | -
diffusion: decanoate [c]=>[e] | decanoate [extracellular] → decanoate [cytoplasm] | several | - | KLMA_30224 | -
diffusion: decanoate [c]=>[e] | decanoate [extracellular] → decanoate [cytoplasm] | several | - | KLMA_50469 | -
active diffusion: episterol [c]=>[e] | ATP [cytoplasm] + H2O [cytoplasm] + episterol [cytoplasm] → H+ [cytoplasm] + ADP [cytoplasm] + phosphate [cytoplasm] + episterol [extracellular] | several | - | KLMA_20644 | -
active diffusion: episterol [e]=>[c] | ATP [cytoplasm] + H2O [cytoplasm] + episterol [extracellular] → H+ [cytoplasm] + ADP [cytoplasm] + phosphate [cytoplasm] + episterol [cytoplasm] | several | - | KLMA_10655 | -
active diffusion: episterol [c]=>[e] | ATP [cytoplasm] + H2O [cytoplasm] + episterol [cytoplasm] → H+ [cytoplasm] + ADP [cytoplasm] + phosphate [cytoplasm] + episterol [extracellular] | several | - | KLMA_50118 | -
active diffusion: episterol [e]=>[c] | ATP [cytoplasm] + H2O [cytoplasm] + episterol [extracellular] → H+ [cytoplasm] + ADP [cytoplasm] + phosphate [cytoplasm] + episterol [cytoplasm] | several | - | KLMA_40244 | -
active diffusion: episterol [c]=>[e] | ATP [cytoplasm] + H2O [cytoplasm] + episterol [cytoplasm] → H+ [cytoplasm] + ADP [cytoplasm] + phosphate [cytoplasm] + episterol [extracellular] | several | - | KLMA_70191 | -
active diffusion: episterol [e]=>[c] | ATP [cytoplasm] + H2O [cytoplasm] + episterol [extracellular] → H+ [cytoplasm] + ADP [cytoplasm] + phosphate [cytoplasm] + episterol [cytoplasm] | several | - | KLMA_40245 | -
active diffusion: episterol [c]=>[e] | ATP [cytoplasm] + H2O [cytoplasm] + episterol [cytoplasm] → H+ [cytoplasm] + ADP [cytoplasm] + phosphate [cytoplasm] + episterol [extracellular] | several | - | KLMA_10710 | -
active diffusion: episterol [e]=>[c] | ATP [cytoplasm] + H2O [cytoplasm] + episterol [extracellular] → H+ [cytoplasm] + ADP [cytoplasm] + phosphate [cytoplasm] + episterol [cytoplasm] | several | - | KLMA_10653 | -
active diffusion: episterol [c]=>[e] | ATP [cytoplasm] + H2O [cytoplasm] + episterol [cytoplasm] → H+ [cytoplasm] + ADP [cytoplasm] + phosphate [cytoplasm] + episterol [extracellular] | several | - | KLMA_50290 | -
diffusion: episterol[c]<=>[r] | episterol [cytoplasm] ⇌ episterol[endoplasmic reticulum] | several | - | - | -
active diffusion: ergosta-5,7,22,24(28)-tetraen-3beta-ol [c]=>[e] | ATP [cytoplasm] + H2O [cytoplasm] + ergosta-5,7,22,24(28)-tetraen-3beta-ol [cytoplasm] → H+ [cytoplasm] + ADP [cytoplasm] + phosphate [cytoplasm] + ergosta-5,7,22,24(28)-tetraen-3beta-ol [extracellular] | several | - | KLMA_20644 | -
active diffusion: ergosta-5,7,22,24(28)-tetraen-3beta-ol [e]=>[c] | ATP [cytoplasm] + H2O [cytoplasm] + ergosta-5,7,22,24(28)-tetraen-3beta-ol [extracellular] → H+ [cytoplasm] + ADP [cytoplasm] + phosphate [cytoplasm] + ergosta-5,7,22,24(28)-tetraen-3beta-ol [cytoplasm] | several | - | KLMA_10655 | -
active diffusion: ergosta-5,7,22,24(28)-tetraen-3beta-ol [c]=>[e] | ATP [cytoplasm] + H2O [cytoplasm] + ergosta-5,7,22,24(28)-tetraen-3beta-ol [cytoplasm] → H+ [cytoplasm] + ADP [cytoplasm] + phosphate [cytoplasm] + ergosta-5,7,22,24(28)-tetraen-3beta-ol [extracellular] | several | - | KLMA_50118 | -
active diffusion: ergosta-5,7,22,24(28)-tetraen-3beta-ol [e]=>[c] | ATP [cytoplasm] + H2O [cytoplasm] + ergosta-5,7,22,24(28)-tetraen-3beta-ol [extracellular] → H+ [cytoplasm] + ADP [cytoplasm] + phosphate [cytoplasm] + ergosta-5,7,22,24(28)-tetraen-3beta-ol [cytoplasm] | several | - | KLMA_40244 | -
active diffusion: ergosta-5,7,22,24(28)-tetraen-3beta-ol [c]=>[e] | ATP [cytoplasm] + H2O [cytoplasm] + ergosta-5,7,22,24(28)-tetraen-3beta-ol [cytoplasm] → H+ [cytoplasm] + ADP [cytoplasm] + phosphate [cytoplasm] + ergosta-5,7,22,24(28)-tetraen-3beta-ol [extracellular] | several | - | KLMA_70191 | -
active diffusion: ergosta-5,7,22,24(28)-tetraen-3beta-ol [e]=>[c] | ATP [cytoplasm] + H2O [cytoplasm] + ergosta-5,7,22,24(28)-tetraen-3beta-ol [extracellular] → H+ [cytoplasm] + ADP [cytoplasm] + phosphate [cytoplasm] + ergosta-5,7,22,24(28)-tetraen-3beta-ol [cytoplasm] | several | - | KLMA_40245 | -
active diffusion: ergosta-5,7,22,24(28)-tetraen-3beta-ol [c]=>[e] | ATP [cytoplasm] + H2O [cytoplasm] + ergosta-5,7,22,24(28)-tetraen-3beta-ol [cytoplasm] → H+ [cytoplasm] + ADP [cytoplasm] + phosphate [cytoplasm] + ergosta-5,7,22,24(28)-tetraen-3beta-ol [extracellular] | several | - | KLMA_10710 | -
active diffusion: ergosta-5,7,22,24(28)-tetraen-3beta-ol [e]=>[c] | ATP [cytoplasm] + H2O [cytoplasm] + ergosta-5,7,22,24(28)-tetraen-3beta-ol [extracellular] → H+ [cytoplasm] + ADP [cytoplasm] + phosphate [cytoplasm] + ergosta-5,7,22,24(28)-tetraen-3beta-ol [cytoplasm] | several | - | KLMA_10653 | -
active diffusion: ergosta-5,7,22,24(28)-tetraen-3beta-ol [c]=>[e] | ATP [cytoplasm] + H2O [cytoplasm] + ergosta-5,7,22,24(28)-tetraen-3beta-ol [cytoplasm] → H+ [cytoplasm] + ADP [cytoplasm] + phosphate [cytoplasm] + ergosta-5,7,22,24(28)-tetraen-3beta-ol [extracellular] | several | - | KLMA_50290 | -
diffusion: ergosta-5,7,22,24(28)-tetraen-3beta-ol[c]<=>[r] | ergosta-5,7,22,24(28)-tetraen-3beta-ol [cytoplasm] ⇌ ergosta-5,7,22,24(28)-tetraen-3beta-ol[endoplasmic reticulum] | several | - | - | -
active diffusion: ergosterol [c]=>[e] | ATP [cytoplasm] + H2O [cytoplasm] + ergosterol [cytoplasm] → H+ [cytoplasm] + ADP [cytoplasm] + phosphate [cytoplasm] + ergosterol [extracellular] | several | - | KLMA_20644 | -
active diffusion: ergosterol [e]=>[c] | ATP [cytoplasm] + H2O [cytoplasm] + ergosterol [extracellular] → H+ [cytoplasm] + ADP [cytoplasm] + phosphate [cytoplasm] + ergosterol [cytoplasm] | several | - | KLMA_10655 | -
active diffusion: ergosterol [c]=>[e] | ATP [cytoplasm] + H2O [cytoplasm] + ergosterol [cytoplasm] → H+ [cytoplasm] + ADP [cytoplasm] + phosphate [cytoplasm] + ergosterol [extracellular] | several | - | KLMA_50118 | -
active diffusion: ergosterol [e]=>[c] | ATP [cytoplasm] + H2O [cytoplasm] + ergosterol [extracellular] → H+ [cytoplasm] + ADP [cytoplasm] + phosphate [cytoplasm] + ergosterol [cytoplasm] | several | - | KLMA_40244 | -
active diffusion: ergosterol [c]=>[e] | ATP [cytoplasm] + H2O [cytoplasm] + ergosterol [cytoplasm] → H+ [cytoplasm] + ADP [cytoplasm] + phosphate [cytoplasm] + ergosterol [extracellular] | several | - | KLMA_70191 | -
active diffusion: ergosterol [e]=>[c] | ATP [cytoplasm] + H2O [cytoplasm] + ergosterol [extracellular] → H+ [cytoplasm] + ADP [cytoplasm] + phosphate [cytoplasm] + ergosterol [cytoplasm] | several | - | KLMA_40245 | -
active diffusion: ergosterol [c]=>[e] | ATP [cytoplasm] + H2O [cytoplasm] + ergosterol [cytoplasm] → H+ [cytoplasm] + ADP [cytoplasm] + phosphate [cytoplasm] + ergosterol [extracellular] | several | - | KLMA_10710 | -
active diffusion: ergosterol [e]=>[c] | ATP [cytoplasm] + H2O [cytoplasm] + ergosterol [extracellular] → H+ [cytoplasm] + ADP [cytoplasm] + phosphate [cytoplasm] + ergosterol [cytoplasm] | several | - | KLMA_10653 | -
active diffusion: ergosterol [c]=>[e] | ATP [cytoplasm] + H2O [cytoplasm] + ergosterol [cytoplasm] → H+ [cytoplasm] + ADP [cytoplasm] + phosphate [cytoplasm] + ergosterol [extracellular] | several | - | KLMA_50290 | -
diffusion: ergosterol [e]<=>[c] | ergosterol [extracellular] → ergosterol [cytoplasm] | several | - | KLMA_50573 | -
diffusion: ergosterol [c]<=>[r] | ergosterol [cytoplasm] ⇌ ergosterol[endoplasmic reticulum] | several | - | - | -
diffusion: ergosterol [e]<=>[c] | ergosterol [cytoplasm] → ergosterol [extracellular] | several | - | KLMA_50573 | -
active diffusion: ethanol [c]=>[e] | ATP [cytoplasm] + H2O [cytoplasm] + ethanol [cytoplasm] → H+ [cytoplasm] + ADP [cytoplasm] + phosphate [cytoplasm] + ethanol [extracellular] | several | - | KLMA_20471 | -
active diffusion: ethanol [e]=>[c] | ATP [cytoplasm] + H2O [cytoplasm] + ethanol [extracellular] → H+ [cytoplasm] + ADP [cytoplasm] + ethanol [cytoplasm] + phosphate [cytoplasm] | several | - | KLMA_10655 | -
active diffusion: ethanol [c]=>[e] | ATP [cytoplasm] + H2O [cytoplasm] + ethanol [cytoplasm] → H+ [cytoplasm] + ADP [cytoplasm] + phosphate [cytoplasm] + ethanol [extracellular] | several | - | KLMA_10655 | -
active diffusion: ethanol [e]=>[c] | ATP [cytoplasm] + H2O [cytoplasm] + ethanol [extracellular] → H+ [cytoplasm] + ADP [cytoplasm] + ethanol [cytoplasm] + phosphate [cytoplasm] | several | - | KLMA_40244 | -
active diffusion: ethanol [c]=>[e] | ATP [cytoplasm] + H2O [cytoplasm] + ethanol [cytoplasm] → H+ [cytoplasm] + ADP [cytoplasm] + phosphate [cytoplasm] + ethanol [extracellular] | several | - | KLMA_40244 | -
active diffusion: ethanol [e]=>[c] | ATP [cytoplasm] + H2O [cytoplasm] + ethanol [extracellular] → H+ [cytoplasm] + ADP [cytoplasm] + ethanol [cytoplasm] + phosphate [cytoplasm] | several | - | KLMA_40245 | -
active diffusion: ethanol [c]=>[e] | ATP [cytoplasm] + H2O [cytoplasm] + ethanol [cytoplasm] → H+ [cytoplasm] + ADP [cytoplasm] + phosphate [cytoplasm] + ethanol [extracellular] | several | - | KLMA_40245 | -
active diffusion: ethanol [e]=>[c] | ATP [cytoplasm] + H2O [cytoplasm] + ethanol [extracellular] → H+ [cytoplasm] + ADP [cytoplasm] + ethanol [cytoplasm] + phosphate [cytoplasm] | several | - | KLMA_10653 | -
active diffusion: ethanol [c]=>[e] | ATP [cytoplasm] + H2O [cytoplasm] + ethanol [cytoplasm] → H+ [cytoplasm] + ADP [cytoplasm] + phosphate [cytoplasm] + ethanol [extracellular] | several | - | KLMA_10653 | -
antiport: ethanol vs H+ [e]<=>[c] | H+ [cytoplasm] + ethanol [extracellular] → ethanol [cytoplasm] + H+ [extracellular] | several | - | KLMA_30001 | -
antiport: ethanol vs H+ [e]<=>[c] | ethanol [cytoplasm] + H+ [extracellular] → H+ [cytoplasm] + ethanol [extracellular] | several | - | KLMA_30001 | -
antiport: ethanol vs H+ [e]<=>[c] | H+ [cytoplasm] + ethanol [extracellular] → ethanol [cytoplasm] + H+ [extracellular] | several | - | KLMA_50001 | -
antiport: ethanol vs H+ [e]<=>[c] | ethanol [cytoplasm] + H+ [extracellular] → H+ [cytoplasm] + ethanol [extracellular] | several | - | KLMA_50001 | -
antiport: ethanol vs H+ [e]<=>[c] | H+ [cytoplasm] + ethanol [extracellular] → ethanol [cytoplasm] + H+ [extracellular] | several | - | KLMA_50327 | -
antiport: ethanol vs H+ [e]<=>[c] | ethanol [cytoplasm] + H+ [extracellular] → H+ [cytoplasm] + ethanol [extracellular] | several | - | KLMA_50327 | -
antiport: ethanol vs H+ [e]<=>[c] | H+ [cytoplasm] + ethanol [extracellular] → ethanol [cytoplasm] + H+ [extracellular] | several | - | KLMA_60558 | -
antiport: ethanol vs H+ [e]<=>[c] | ethanol [cytoplasm] + H+ [extracellular] → H+ [cytoplasm] + ethanol [extracellular] | several | - | KLMA_60558 | -
antiport: ethanol vs H+ [e]<=>[c] | H+ [cytoplasm] + ethanol [extracellular] → ethanol [cytoplasm] + H+ [extracellular] | several | - | KLMA_70001 | -
antiport: ethanol vs H+ [e]<=>[c] | ethanol [cytoplasm] + H+ [extracellular] → H+ [cytoplasm] + ethanol [extracellular] | several | - | KLMA_70001 | -
antiport: ethanol vs H+ [e]<=>[c] | H+ [cytoplasm] + ethanol [extracellular] → ethanol [cytoplasm] + H+ [extracellular] | several | - | KLMA_50233 | -
antiport: ethanol vs H+ [e]<=>[c] | ethanol [cytoplasm] + H+ [extracellular] → H+ [cytoplasm] + ethanol [extracellular] | several | - | KLMA_50233 | -
antiport: ethanol vs H+ [e]<=>[c] | H+ [cytoplasm] + ethanol [extracellular] → ethanol [cytoplasm] + H+ [extracellular] | several | - | KLMA_30276 | -
antiport: ethanol vs H+ [e]<=>[c] | ethanol [cytoplasm] + H+ [extracellular] → H+ [cytoplasm] + ethanol [extracellular] | several | - | KLMA_30276 | -
antiport: ethanol vs H+ [e]<=>[c] | H+ [cytoplasm] + ethanol [extracellular] → ethanol [cytoplasm] + H+ [extracellular] | several | - | KLMA_40096 | -
antiport: ethanol vs H+ [e]<=>[c] | ethanol [cytoplasm] + H+ [extracellular] → H+ [cytoplasm] + ethanol [extracellular] | several | - | KLMA_40096 | -
antiport: ethanol vs H+ [e]<=>[c] | H+ [cytoplasm] + ethanol [extracellular] → ethanol [cytoplasm] + H+ [extracellular] | several | - | KLMA_20544 | -
antiport: ethanol vs H+ [e]<=>[c] | ethanol [cytoplasm] + H+ [extracellular] → H+ [cytoplasm] + ethanol [extracellular] | several | - | KLMA_20544 | -
antiport: ethanol vs H+ [e]<=>[c] | H+ [cytoplasm] + ethanol [extracellular] → ethanol [cytoplasm] + H+ [extracellular] | several | - | KLMA_20151 | -
antiport: ethanol vs H+ [e]<=>[c] | ethanol [cytoplasm] + H+ [extracellular] → H+ [cytoplasm] + ethanol [extracellular] | several | - | KLMA_20151 | -
antiport: ethanol vs H+ [e]<=>[c] | H+ [cytoplasm] + ethanol [extracellular] → ethanol [cytoplasm] + H+ [extracellular] | several | - | KLMA_80174 | -
antiport: ethanol vs H+ [e]<=>[c] | ethanol [cytoplasm] + H+ [extracellular] → H+ [cytoplasm] + ethanol [extracellular] | several | - | KLMA_80174 | -
antiport: ethanol vs H+ [e]<=>[c] | H+ [cytoplasm] + ethanol [extracellular] → ethanol [cytoplasm] + H+ [extracellular] | several | - | KLMA_40084 | -
antiport: ethanol vs H+ [e]<=>[c] | ethanol [cytoplasm] + H+ [extracellular] → H+ [cytoplasm] + ethanol [extracellular] | several | - | KLMA_40084 | -
antiport: ethanol vs H+ [e]<=>[c] | H+ [cytoplasm] + ethanol [extracellular] → ethanol [cytoplasm] + H+ [extracellular] | several | - | KLMA_50139 | -
antiport: ethanol vs H+ [e]<=>[c] | ethanol [cytoplasm] + H+ [extracellular] → H+ [cytoplasm] + ethanol [extracellular] | several | - | KLMA_50139 | -
antiport: ethanol vs H+ [e]<=>[c] | H+ [cytoplasm] + ethanol [extracellular] → ethanol [cytoplasm] + H+ [extracellular] | several | - | KLMA_10519 | -
antiport: ethanol vs H+ [e]<=>[c] | ethanol [cytoplasm] + H+ [extracellular] → H+ [cytoplasm] + ethanol [extracellular] | several | - | KLMA_10519 | -
antiport: ethanol vs H+ [e]<=>[c] | H+ [cytoplasm] + ethanol [extracellular] → ethanol [cytoplasm] + H+ [extracellular] | several | - | KLMA_10008 | -
antiport: ethanol vs H+ [e]<=>[c] | ethanol [cytoplasm] + H+ [extracellular] → H+ [cytoplasm] + ethanol [extracellular] | several | - | KLMA_10008 | -
antiport: ethanol vs H+ [e]<=>[c] | H+ [cytoplasm] + ethanol [extracellular] → ethanol [cytoplasm] + H+ [extracellular] | several | - | KLMA_10010 | -
antiport: ethanol vs H+ [e]<=>[c] | ethanol [cytoplasm] + H+ [extracellular] → H+ [cytoplasm] + ethanol [extracellular] | several | - | KLMA_10010 | -
antiport: ethanol vs H+ [e]<=>[c] | H+ [cytoplasm] + ethanol [extracellular] → ethanol [cytoplasm] + H+ [extracellular] | several | - | KLMA_40087 | -
antiport: ethanol vs H+ [e]<=>[c] | ethanol [cytoplasm] + H+ [extracellular] → H+ [cytoplasm] + ethanol [extracellular] | several | - | KLMA_40087 | -
antiport: ethanol vs H+ [e]<=>[c] | H+ [cytoplasm] + ethanol [extracellular] → ethanol [cytoplasm] + H+ [extracellular] | several | - | KLMA_10789 | -
antiport: ethanol vs H+ [e]<=>[c] | ethanol [cytoplasm] + H+ [extracellular] → H+ [cytoplasm] + ethanol [extracellular] | several | - | KLMA_10789 | -
antiport: ethanol vs H+ [e]<=>[c] | H+ [cytoplasm] + ethanol [extracellular] → ethanol [cytoplasm] + H+ [extracellular] | several | - | KLMA_40627 | -
antiport: ethanol vs H+ [e]<=>[c] | ethanol [cytoplasm] + H+ [extracellular] → H+ [cytoplasm] + ethanol [extracellular] | several | - | KLMA_40627 | -
antiport: ethanol vs H+ [e]<=>[c] | H+ [cytoplasm] + ethanol [extracellular] → ethanol [cytoplasm] + H+ [extracellular] | several | - | KLMA_80071 | -
antiport: ethanol vs H+ [e]<=>[c] | ethanol [cytoplasm] + H+ [extracellular] → H+ [cytoplasm] + ethanol [extracellular] | several | - | KLMA_80071 | -
antiport: ethanol vs H+ [e]<=>[c] | H+ [cytoplasm] + ethanol [extracellular] → ethanol [cytoplasm] + H+ [extracellular] | several | - | KLMA_10009 | -
antiport: ethanol vs H+ [e]<=>[c] | ethanol [cytoplasm] + H+ [extracellular] → H+ [cytoplasm] + ethanol [extracellular] | several | - | KLMA_10009 | -
diffusion: ethanol[c]<=>[m] | ethanol [cytoplasm] ⇌ ethanol [mitochondrion] | several | - | - | -
active diffusion: histamine [c]=>[e] | ATP [cytoplasm] + H2O [cytoplasm] + histamine [cytoplasm] → H+ [cytoplasm] + ADP [cytoplasm] + phosphate [cytoplasm] + histamine [extracellular] | several | - | KLMA_10678 | -
antiport: H+ vs histamine [e]<=>[c] | H+ [cytoplasm] + histamine [extracellular] → H+ [extracellular] + histamine [cytoplasm] | several | - | KLMA_50139 | -
active diffusion: histamine [c]=>[e] | ATP [cytoplasm] + H2O [cytoplasm] + histamine [cytoplasm] → H+ [cytoplasm] + ADP [cytoplasm] + phosphate [cytoplasm] + histamine [extracellular] | several | - | KLMA_40176 | -
antiport: H+ vs histamine [e]<=>[c] | H+ [cytoplasm] + histamine [extracellular] → H+ [extracellular] + histamine [cytoplasm] | several | - | KLMA_10519 | -
active diffusion: histamine [c]=>[e] | ATP [cytoplasm] + H2O [cytoplasm] + histamine [cytoplasm] → H+ [cytoplasm] + ADP [cytoplasm] + phosphate [cytoplasm] + histamine [extracellular] | several | - | KLMA_10655 | -
antiport: H+ vs histamine [e]<=>[c] | H+ [cytoplasm] + histamine [extracellular] → H+ [extracellular] + histamine [cytoplasm] | several | - | KLMA_10008 | -
active diffusion: histamine [c]=>[e] | ATP [cytoplasm] + H2O [cytoplasm] + histamine [cytoplasm] → H+ [cytoplasm] + ADP [cytoplasm] + phosphate [cytoplasm] + histamine [extracellular] | several | - | KLMA_10089 | -
antiport: H+ vs histamine [e]<=>[c] | H+ [cytoplasm] + histamine [extracellular] → H+ [extracellular] + histamine [cytoplasm] | several | - | KLMA_10010 | -
active diffusion: histamine [c]=>[e] | ATP [cytoplasm] + H2O [cytoplasm] + histamine [cytoplasm] → H+ [cytoplasm] + ADP [cytoplasm] + phosphate [cytoplasm] + histamine [extracellular] | several | - | KLMA_80021 | -
antiport: H+ vs histamine [e]<=>[c] | H+ [cytoplasm] + histamine [extracellular] → H+ [extracellular] + histamine [cytoplasm] | several | - | KLMA_40087 | -
active diffusion: histamine [c]=>[e] | ATP [cytoplasm] + H2O [cytoplasm] + histamine [cytoplasm] → H+ [cytoplasm] + ADP [cytoplasm] + phosphate [cytoplasm] + histamine [extracellular] | several | - | KLMA_40244 | -
antiport: H+ vs histamine [e]<=>[c] | H+ [cytoplasm] + histamine [extracellular] → H+ [extracellular] + histamine [cytoplasm] | several | - | KLMA_40627 | -
active diffusion: histamine [c]=>[e] | ATP [cytoplasm] + H2O [cytoplasm] + histamine [cytoplasm] → H+ [cytoplasm] + ADP [cytoplasm] + phosphate [cytoplasm] + histamine [extracellular] | several | - | KLMA_40245 | -
antiport: H+ vs histamine [e]<=>[c] | H+ [cytoplasm] + histamine [extracellular] → H+ [extracellular] + histamine [cytoplasm] | several | - | KLMA_20580 | -
active diffusion: histamine [c]=>[e] | ATP [cytoplasm] + H2O [cytoplasm] + histamine [cytoplasm] → H+ [cytoplasm] + ADP [cytoplasm] + phosphate [cytoplasm] + histamine [extracellular] | several | - | KLMA_10653 | -
antiport: H+ vs histamine [e]<=>[c] | H+ [cytoplasm] + histamine [extracellular] → H+ [extracellular] + histamine [cytoplasm] | several | - | KLMA_30276 | -
active diffusion: histamine [c]=>[e] | ATP [cytoplasm] + H2O [cytoplasm] + histamine [cytoplasm] → H+ [cytoplasm] + ADP [cytoplasm] + phosphate [cytoplasm] + histamine [extracellular] | several | - | KLMA_30034 | -
antiport: H+ vs histamine [e]<=>[c] | H+ [cytoplasm] + histamine [extracellular] → H+ [extracellular] + histamine [cytoplasm] | several | - | KLMA_20151 | -
active diffusion: histamine [c]=>[e] | ATP [cytoplasm] + H2O [cytoplasm] + histamine [cytoplasm] → H+ [cytoplasm] + ADP [cytoplasm] + phosphate [cytoplasm] + histamine [extracellular] | several | - | KLMA_80415 | -
antiport: H+ vs histamine [e]<=>[c] | H+ [cytoplasm] + histamine [extracellular] → H+ [extracellular] + histamine [cytoplasm] | several | - | KLMA_40084 | -
antiport: H+ vs histamine [e]<=>[c] | H+ [extracellular] + histamine [cytoplasm] → H+ [cytoplasm] + histamine [extracellular] | several | - | KLMA_50139 | -
antiport: H+ vs histamine [e]<=>[c] | H+ [extracellular] + histamine [cytoplasm] → H+ [cytoplasm] + histamine [extracellular] | several | - | KLMA_10519 | -
antiport: H+ vs histamine [e]<=>[c] | H+ [extracellular] + histamine [cytoplasm] → H+ [cytoplasm] + histamine [extracellular] | several | - | KLMA_10008 | -
antiport: H+ vs histamine [e]<=>[c] | H+ [extracellular] + histamine [cytoplasm] → H+ [cytoplasm] + histamine [extracellular] | several | - | KLMA_10010 | -
antiport: H+ vs histamine [e]<=>[c] | H+ [extracellular] + histamine [cytoplasm] → H+ [cytoplasm] + histamine [extracellular] | several | - | KLMA_40087 | -
antiport: H+ vs histamine [e]<=>[c] | H+ [extracellular] + histamine [cytoplasm] → H+ [cytoplasm] + histamine [extracellular] | several | - | KLMA_40627 | -
antiport: H+ vs histamine [e]<=>[c] | H+ [extracellular] + histamine [cytoplasm] → H+ [cytoplasm] + histamine [extracellular] | several | - | KLMA_20580 | -
antiport: H+ vs histamine [e]<=>[c] | H+ [extracellular] + histamine [cytoplasm] → H+ [cytoplasm] + histamine [extracellular] | several | - | KLMA_30276 | -
antiport: H+ vs histamine [e]<=>[c] | H+ [extracellular] + histamine [cytoplasm] → H+ [cytoplasm] + histamine [extracellular] | several | - | KLMA_20151 | -
antiport: H+ vs histamine [e]<=>[c] | H+ [extracellular] + histamine [cytoplasm] → H+ [cytoplasm] + histamine [extracellular] | several | - | KLMA_40084 | -
diffusion: histamine [c]=>[e] | histamine [cytoplasm] → histamine [extracellular] | several | - | KLMA_40152 | -
diffusion: histamine [c]=>[e] | histamine [cytoplasm] → histamine [extracellular] | several | - | KLMA_10689 | -
diffusion: histamine [c]=>[e] | histamine [cytoplasm] → histamine [extracellular] | several | - | KLMA_50112 | -
diffusion: histamine [c]=>[e] | histamine [cytoplasm] → histamine [extracellular] | several | - | KLMA_70218 | -
diffusion: histamine [c]=>[e] | histamine [cytoplasm] → histamine [extracellular] | several | - | KLMA_10527 | -
diffusion: histamine [c]=>[e] | histamine [cytoplasm] → histamine [extracellular] | several | - | KLMA_80235 | -
active diffusion: L-arginine [c]=>[e] | ATP [cytoplasm] + H2O [cytoplasm] + L-arginine [cytoplasm] → H+ [cytoplasm] + ADP [cytoplasm] + phosphate [cytoplasm] + L-arginine [extracellular] | several | - | KLMA_20471 | -
active diffusion: L-arginine [e]=>[c] | ATP [cytoplasm] + H2O [cytoplasm] + L-arginine [extracellular] → H+ [cytoplasm] + ADP [cytoplasm] + phosphate [cytoplasm] + L-arginine [cytoplasm] | several | - | KLMA_10655 | -
active diffusion: L-arginine [c]=>[e] | ATP [cytoplasm] + H2O [cytoplasm] + L-arginine [cytoplasm] → H+ [cytoplasm] + ADP [cytoplasm] + phosphate [cytoplasm] + L-arginine [extracellular] | several | - | KLMA_10655 | -
active diffusion: L-arginine [e]=>[c] | ATP [cytoplasm] + H2O [cytoplasm] + L-arginine [extracellular] → H+ [cytoplasm] + ADP [cytoplasm] + phosphate [cytoplasm] + L-arginine [cytoplasm] | several | - | KLMA_40244 | -
active diffusion: L-arginine [c]=>[e] | ATP [cytoplasm] + H2O [cytoplasm] + L-arginine [cytoplasm] → H+ [cytoplasm] + ADP [cytoplasm] + phosphate [cytoplasm] + L-arginine [extracellular] | several | - | KLMA_40244 | -
active diffusion: L-arginine [e]=>[c] | ATP [cytoplasm] + H2O [cytoplasm] + L-arginine [extracellular] → H+ [cytoplasm] + ADP [cytoplasm] + phosphate [cytoplasm] + L-arginine [cytoplasm] | several | - | KLMA_40245 | -
active diffusion: L-arginine [c]=>[e] | ATP [cytoplasm] + H2O [cytoplasm] + L-arginine [cytoplasm] → H+ [cytoplasm] + ADP [cytoplasm] + phosphate [cytoplasm] + L-arginine [extracellular] | several | - | KLMA_40245 | -
active diffusion: L-arginine [e]=>[c] | ATP [cytoplasm] + H2O [cytoplasm] + L-arginine [extracellular] → H+ [cytoplasm] + ADP [cytoplasm] + phosphate [cytoplasm] + L-arginine [cytoplasm] | several | - | KLMA_10653 | -
active diffusion: L-arginine [c]=>[e] | ATP [cytoplasm] + H2O [cytoplasm] + L-arginine [cytoplasm] → H+ [cytoplasm] + ADP [cytoplasm] + phosphate [cytoplasm] + L-arginine [extracellular] | several | - | KLMA_10653 | -
symport: H+, L-arginine [e]=>[c] | H+ [extracellular] + L-arginine [extracellular] → H+ [cytoplasm] + L-arginine [cytoplasm] | several | - | KLMA_50040 | -
antiport: agmatine vs L-arginine [e]<=>[c] | L-arginine [cytoplasm] + agmatine [extracellular] → agmatine [cytoplasm] + L-arginine [extracellular] | several | - | KLMA_40123 | -
symport: H+, L-arginine [e]=>[c] | H+ [extracellular] + L-arginine [extracellular] → H+ [cytoplasm] + L-arginine [cytoplasm] | several | - | KLMA_10106 | -
antiport: agmatine vs L-arginine [e]<=>[c] | L-arginine [cytoplasm] + agmatine [extracellular] → agmatine [cytoplasm] + L-arginine [extracellular] | several | - | KLMA_10394 | -
symport: H+, L-arginine [e]=>[c] | H+ [extracellular] + L-arginine [extracellular] → H+ [cytoplasm] + L-arginine [cytoplasm] | several | - | KLMA_60074 | -
antiport: agmatine vs L-arginine [e]<=>[c] | L-arginine [cytoplasm] + agmatine [extracellular] → agmatine [cytoplasm] + L-arginine [extracellular] | several | - | KLMA_10071 | -
symport: H+, L-arginine [e]=>[c] | H+ [extracellular] + L-arginine [extracellular] → H+ [cytoplasm] + L-arginine [cytoplasm] | several | - | KLMA_10394 | -
antiport: agmatine vs L-arginine [e]<=>[c] | L-arginine [cytoplasm] + agmatine [extracellular] → agmatine [cytoplasm] + L-arginine [extracellular] | several | - | KLMA_80054 | -
symport: H+, L-arginine [e]=>[c] | H+ [extracellular] + L-arginine [extracellular] → H+ [cytoplasm] + L-arginine [cytoplasm] | several | - | KLMA_10071 | -
antiport: agmatine vs L-arginine [e]<=>[c] | L-arginine [cytoplasm] + agmatine [extracellular] → agmatine [cytoplasm] + L-arginine [extracellular] | several | - | KLMA_50232 | -
symport: H+, L-arginine [e]=>[c] | H+ [extracellular] + L-arginine [extracellular] → H+ [cytoplasm] + L-arginine [cytoplasm] | several | - | KLMA_80054 | -
antiport: agmatine vs L-arginine [e]<=>[c] | L-arginine [cytoplasm] + agmatine [extracellular] → agmatine [cytoplasm] + L-arginine [extracellular] | several | - | KLMA_10532 | -
symport: H+, L-arginine [e]=>[c] | H+ [extracellular] + L-arginine [extracellular] → H+ [cytoplasm] + L-arginine [cytoplasm] | several | - | KLMA_30509 | -
antiport: H+ vs L-arginine [e]<=>[c] | L-arginine [cytoplasm] + H+ [extracellular] → H+ [cytoplasm] + L-arginine [extracellular] | several | - | KLMA_70001 | -
symport: H+, L-arginine [e]=>[c] | H+ [extracellular] + L-arginine [extracellular] → H+ [cytoplasm] + L-arginine [cytoplasm] | several | - | KLMA_10107 | -
antiport: H+ vs L-arginine [e]<=>[c] | L-arginine [cytoplasm] + H+ [extracellular] → H+ [cytoplasm] + L-arginine [extracellular] | several | - | KLMA_60041 | -
symport: H+, L-arginine [e]=>[c] | H+ [extracellular] + L-arginine [extracellular] → H+ [cytoplasm] + L-arginine [cytoplasm] | several | - | KLMA_30073 | -
antiport: H+ vs L-arginine [e]<=>[c] | L-arginine [cytoplasm] + H+ [extracellular] → H+ [cytoplasm] + L-arginine [extracellular] | several | - | KLMA_20366 | -
symport: H+, L-arginine [e]=>[c] | H+ [extracellular] + L-arginine [extracellular] → H+ [cytoplasm] + L-arginine [cytoplasm] | several | - | KLMA_80416 | -
antiport: H+ vs L-arginine [e]<=>[c] | L-arginine [cytoplasm] + H+ [extracellular] → H+ [cytoplasm] + L-arginine [extracellular] | several | - | KLMA_30073 | -
symport: H+, L-arginine [e]=>[c] | H+ [extracellular] + L-arginine [extracellular] → H+ [cytoplasm] + L-arginine [cytoplasm] | several | - | KLMA_30017 | -
antiport: H+ vs L-arginine [e]<=>[c] | L-arginine [cytoplasm] + H+ [extracellular] → H+ [cytoplasm] + L-arginine [extracellular] | several | - | KLMA_80416 | -
symport: H+, L-arginine [e]=>[c] | H+ [extracellular] + L-arginine [extracellular] → H+ [cytoplasm] + L-arginine [cytoplasm] | several | - | KLMA_70214 | -
antiport: H+ vs L-arginine [e]<=>[c] | L-arginine [cytoplasm] + H+ [extracellular] → H+ [cytoplasm] + L-arginine [extracellular] | several | - | KLMA_30093 | -
symport: H+, L-arginine [e]=>[c] | H+ [extracellular] + L-arginine [extracellular] → H+ [cytoplasm] + L-arginine [cytoplasm] | several | - | KLMA_60221 | -
antiport: H+ vs L-arginine [e]<=>[c] | L-arginine [cytoplasm] + H+ [extracellular] → H+ [cytoplasm] + L-arginine [extracellular] | several | - | KLMA_20795 | -
symport: H+, L-arginine [e]=>[c] | H+ [extracellular] + L-arginine [extracellular] → H+ [cytoplasm] + L-arginine [cytoplasm] | several | - | KLMA_50232 | -
antiport: H+ vs L-arginine [e]<=>[c] | L-arginine [cytoplasm] + H+ [extracellular] → H+ [cytoplasm] + L-arginine [extracellular] | several | - | KLMA_20485 | -
symport: H+, L-arginine [e]=>[c] | H+ [extracellular] + L-arginine [extracellular] → H+ [cytoplasm] + L-arginine [cytoplasm] | several | - | KLMA_30352 | -
antiport: H+ vs L-arginine [e]<=>[c] | L-arginine [cytoplasm] + H+ [extracellular] → H+ [cytoplasm] + L-arginine [extracellular] | several | - | KLMA_20592 | -
symport: H+, L-arginine [e]=>[c] | H+ [extracellular] + L-arginine [extracellular] → H+ [cytoplasm] + L-arginine [cytoplasm] | several | - | KLMA_50507 | -
antiport: H+ vs L-arginine [e]<=>[c] | L-arginine [cytoplasm] + H+ [extracellular] → H+ [cytoplasm] + L-arginine [extracellular] | several | - | KLMA_50233 | -
symport: H+, L-arginine [e]=>[c] | H+ [extracellular] + L-arginine [extracellular] → H+ [cytoplasm] + L-arginine [cytoplasm] | several | - | KLMA_10532 | -
antiport: H+ vs L-arginine [e]<=>[c] | L-arginine [cytoplasm] + H+ [extracellular] → H+ [cytoplasm] + L-arginine [extracellular] | several | - | KLMA_70354 | -
symport: H+, L-arginine [e]=>[c] | H+ [extracellular] + L-arginine [extracellular] → H+ [cytoplasm] + L-arginine [cytoplasm] | several | - | KLMA_10386 | -
antiport: H+ vs L-arginine [e]<=>[c] | L-arginine [cytoplasm] + H+ [extracellular] → H+ [cytoplasm] + L-arginine [extracellular] | several | - | KLMA_50433 | -
symport: H+, L-arginine [e]=>[c] | H+ [extracellular] + L-arginine [extracellular] → H+ [cytoplasm] + L-arginine [cytoplasm] | several | - | KLMA_70384 | -
antiport: H+ vs L-arginine [e]<=>[c] | L-arginine [cytoplasm] + H+ [extracellular] → H+ [cytoplasm] + L-arginine [extracellular] | several | - | KLMA_40096 | -
symport: H+, L-arginine [e]=>[c] | H+ [extracellular] + L-arginine [extracellular] → H+ [cytoplasm] + L-arginine [cytoplasm] | several | - | KLMA_80006 | -
antiport: H+ vs L-arginine [e]<=>[c] | L-arginine [cytoplasm] + H+ [extracellular] → H+ [cytoplasm] + L-arginine [extracellular] | several | - | KLMA_20544 | -
symport: H+, L-arginine [e]=>[c] | H+ [extracellular] + L-arginine [extracellular] → H+ [cytoplasm] + L-arginine [cytoplasm] | several | - | KLMA_80007 | -
antiport: H+ vs L-arginine [e]<=>[c] | L-arginine [cytoplasm] + H+ [extracellular] → H+ [cytoplasm] + L-arginine [extracellular] | several | - | KLMA_20151 | -
symport: H+, L-arginine [e]=>[c] | H+ [extracellular] + L-arginine [extracellular] → H+ [cytoplasm] + L-arginine [cytoplasm] | several | - | KLMA_10102 | -
antiport: H+ vs L-arginine [e]<=>[c] | L-arginine [cytoplasm] + H+ [extracellular] → H+ [cytoplasm] + L-arginine [extracellular] | several | - | KLMA_40084 | -
symport: H+, L-arginine [e]=>[c] | H+ [extracellular] + L-arginine [extracellular] → H+ [cytoplasm] + L-arginine [cytoplasm] | several | - | KLMA_70152 | -
antiport: H+ vs L-arginine [e]<=>[c] | L-arginine [cytoplasm] + H+ [extracellular] → H+ [cytoplasm] + L-arginine [extracellular] | several | - | KLMA_50139 | -
symport: H+, L-arginine [e]=>[c] | H+ [extracellular] + L-arginine [extracellular] → H+ [cytoplasm] + L-arginine [cytoplasm] | several | - | KLMA_80122 | -
antiport: H+ vs L-arginine [e]<=>[c] | L-arginine [cytoplasm] + H+ [extracellular] → H+ [cytoplasm] + L-arginine [extracellular] | several | - | KLMA_80068 | -
symport: H+, L-arginine [e]=>[c] | H+ [extracellular] + L-arginine [extracellular] → H+ [cytoplasm] + L-arginine [cytoplasm] | several | - | KLMA_40123 | -
antiport: H+ vs L-arginine [e]<=>[c] | L-arginine [cytoplasm] + H+ [extracellular] → H+ [cytoplasm] + L-arginine [extracellular] | several | - | KLMA_80174 | -
symport: H+, L-arginine [e]=>[c] | H+ [extracellular] + L-arginine [extracellular] → H+ [cytoplasm] + L-arginine [cytoplasm] | several | - | KLMA_10005 | -
antiport: H+ vs L-arginine [e]<=>[c] | L-arginine [cytoplasm] + H+ [extracellular] → H+ [cytoplasm] + L-arginine [extracellular] | several | - | KLMA_10789 | -
symport: H+, L-arginine [e]=>[c] | H+ [extracellular] + L-arginine [extracellular] → H+ [cytoplasm] + L-arginine [cytoplasm] | several | - | KLMA_20833 | -
antiport: H+ vs L-arginine [e]<=>[c] | L-arginine [cytoplasm] + H+ [extracellular] → H+ [cytoplasm] + L-arginine [extracellular] | several | - | KLMA_60531 | -
symport: H+, L-arginine [e]=>[c] | H+ [extracellular] + L-arginine [extracellular] → H+ [cytoplasm] + L-arginine [cytoplasm] | several | - | KLMA_50637 | -
antiport: H+ vs L-arginine [e]<=>[c] | L-arginine [cytoplasm] + H+ [extracellular] → H+ [cytoplasm] + L-arginine [extracellular] | several | - | KLMA_80071 | -
symport: L-arginine, L-lysine [e]=>[c] | L-arginine [extracellular] + L-lysine [extracellular] → L-arginine [cytoplasm] + L-lysine [cytoplasm] | several | - | KLMA_10169 | -
antiport: H+ vs L-arginine [e]<=>[c] | L-arginine [cytoplasm] + H+ [extracellular] → H+ [cytoplasm] + L-arginine [extracellular] | several | - | KLMA_10009 | -
symport: L-arginine, L-lysine [e]=>[c] | L-arginine [extracellular] + L-lysine [extracellular] → L-arginine [cytoplasm] + L-lysine [cytoplasm] | several | - | KLMA_10684 | -
antiport: H+ vs L-arginine [e]<=>[c] | L-arginine [cytoplasm] + H+ [extracellular] → H+ [cytoplasm] + L-arginine [extracellular] | several | - | KLMA_30001 | -
antiport: agmatine vs L-arginine [e]<=>[c] | agmatine [cytoplasm] + L-arginine [extracellular] → L-arginine [cytoplasm] + agmatine [extracellular] | several | - | KLMA_40123 | -
antiport: H+ vs L-arginine [e]<=>[c] | L-arginine [cytoplasm] + H+ [extracellular] → H+ [cytoplasm] + L-arginine [extracellular] | several | - | KLMA_50001 | -
antiport: agmatine vs L-arginine [e]<=>[c] | agmatine [cytoplasm] + L-arginine [extracellular] → L-arginine [cytoplasm] + agmatine [extracellular] | several | - | KLMA_10394 | -
antiport: H+ vs L-arginine [e]<=>[c] | L-arginine [cytoplasm] + H+ [extracellular] → H+ [cytoplasm] + L-arginine [extracellular] | several | - | KLMA_60558 | -
antiport: agmatine vs L-arginine [e]<=>[c] | agmatine [cytoplasm] + L-arginine [extracellular] → L-arginine [cytoplasm] + agmatine [extracellular] | several | - | KLMA_10071 | -